Tetrahydrobiopterin metabolism in Escherichia coli 96 0497
Subsystem of AGORA2 Escherichia coli 96 0497, a genome-scale metabolic model of Escherichia coli 96 0497, version 2.01. It holds 3 reactions and 2 genes.

reaction | equation | compartment | EC | gene rule | PMID
6, 7-Dihydropteridine Reductase | 6,7-dihydrobiopterin + H+ + NADH -> NAD+ + 5,6,7,8-tetrahydrobiopterin | cytosol | 1.5.1.34 | EC960497_RS20710 | -
GTP Cyclohydrolase I | GTP + H2O -> 7,8-dihydroneopterin 3-triphosphate(4-) + Formate + H+ | cytosol | 3.5.4.16 | 869677.4.2297_1.peg | -
NADPH:6, 7-Dihydropteridine Oxidoreductase Ec:1.5.1.34 | 6,7-dihydrobiopterin + H+ + NADPH -> NADP+ + 5,6,7,8-tetrahydrobiopterin | cytosol | - | EC960497_RS20710 | -

Genes: EC960497_RS20710, 869677.4.2297_1.peg